One subsystem of BPE_RA7 (Devlin-Moyer/macaw), a genome-scale metabolic model of an organism or community that the file does not name: 7 reactions and 6 genes.

reaction | equation | compartment | EC | gene rule | PMID
1-deoxy-D-xylulose 5-phosphate synthase;1-deoxyxylulose-5-phosphate synthase;1-deoxy-D-xylulose-5-phosphate synthase | D-glyceraldehyde 3-phosphate + H+ + pyruvate -> CO2 + 1-deoxy-D-xylulose 5-phosphate | system | 2.2.1.7 | BP2798 | -
1-deoxy-D-xylulose 5-phosphate reductoisomerase;1-deoxy-D-ribulose 5-phosphate reductoisomerase | 2-C-methyl-D-erythritol 4-phosphate + NADP+ <-> 1-deoxy-D-xylulose 5-phosphate + NADPH + H+ | system | 1.1.1.267 | BP1425 | -
4-diphosphocytidyl-2C-methyl-D-erythritol synthase | 2-C-methyl-D-erythritol 4-phosphate + CTP + H+ -> 4-(cytidine 5'-diphospho)-2-C-methyl-D-erythritol + diphosphate | system | 2.7.7.60 | BP0865 | -
4-(cytidine 5'-diphospho)-2-C-methyl-D-erythritol kinase;4-diphosphocytidyl-2-C-methyl-D-erythritol kinase | 4-(cytidine 5'-diphospho)-2-C-methyl-D-erythritol + ATP -> 2-phospho-4-(cytidine 5'-diphospho)-2-C-methyl-D-erythritol + ADP + H+ | system | 2.7.1.148 | BP3126 | -
2-C-methyl-D-erythritol 2,4-cyclodiphosphate synthase;2C-methyl-D-erythritol 2,4-cyclodiphosphate synthase | 2-phospho-4-(cytidine 5'-diphospho)-2-C-methyl-D-erythritol -> 2-C-methyl-D-erythritol-2,4-cyclodiphosphate + CMP | system | 4.6.1.12 | BP0866 | -
dimethylallyl-diphosphate:NAD(P)+ oxidoreductase | (E)-4-hydroxy-3-methylbut-2-en-1-yl diphosphate + 2 H+ + 2 Reduced-ferredoxins -> dimethylallyl diphosphate + 2 Oxidized-ferredoxins + H2O | system | 1.17.7.4 | BP1237 | -
isopentenyl-diphosphate:NAD(P)+ oxidoreductase | (E)-4-hydroxy-3-methylbut-2-en-1-yl diphosphate + 2 H+ + 2 Reduced-ferredoxins -> isopentenyl diphosphate + 2 Oxidized-ferredoxins + H2O | system | 1.17.7.4 | BP1237 | -

Genes: BP2798, BP0865, BP1425, BP1237, BP3126, BP0866

Subsystem: methylerythritol phosphate pathway II